A KEGG organism pathway
Organism: Methylorubrum sp. GM97 (Prokaryotes > Bacteria > Alphaproteobacteria > Methylorubrum)
Genes are placed on KEGG's reference pathway by orthology. The organism may not use every step.
Only part of this genome's gene assignments is listed here.

[Reaction sequence 1]
Step 1: UMP <=> UDP. ATP + UMP <=> ADP + UDP (R00158, EC 2.7.4.22). Catalysed by uridylate kinase: pyrH (MSPGM_20540).
Step 2: UDP <=> UTP. ATP + UDP <=> ADP + UTP (R00156, EC 2.7.4.6). Catalysed by nucleoside-diphosphate kinase: ndk (MSPGM_19920).
Step 3: UTP => CTP. ATP + UTP + Ammonia <=> ADP + Orthophosphate + CTP (R00571, EC 6.3.4.2). Catalysed by CTP synthase: pyrG (MSPGM_47840). Alternatively: ATP + UTP + L-Glutamine + H2O <=> ADP + Orthophosphate + CTP + L-Glutamate (R00573, EC 6.3.4.2). Catalysed by CTP synthase: pyrG.
Step 4: CTP <=> CDP. ATP + CDP <=> ADP + CTP (R00570, EC 2.7.4.6). Catalysed by nucleoside-diphosphate kinase: ndk.

[Reaction sequence 2]
Step 1: IMP => N6-(1,2-Dicarboxyethyl)-AMP. GTP + IMP + L-Aspartate <=> GDP + Orthophosphate + N6-(1,2-Dicarboxyethyl)-AMP (R01135, EC 6.3.4.4). Catalysed by adenylosuccinate synthase: purA (MSPGM_08460).
Step 2: N6-(1,2-Dicarboxyethyl)-AMP => AMP. N6-(1,2-Dicarboxyethyl)-AMP <=> Fumarate + AMP (R01083, EC 4.3.2.2). Catalysed by adenylosuccinate lyase: purB (MSPGM_08430).
Step 3: AMP => ADP. ATP + AMP <=> 2 ADP (R00127, EC 2.7.4.3). Catalysed by adenylate kinase: adk (MSPGM_21620).
Step 4: ADP => ATP. ATP + NDP <=> ADP + Nucleoside triphosphate (R00331, EC 2.7.4.6). Catalysed by nucleoside-diphosphate kinase: ndk.

[Reaction sequence 3]
Step 1: Octanoyl-[acp] => [Lipoyl-carrier protein E2]-N6-octanoyl-L-lysine. Octanoyl-[acp] + Lipoyl-carrier protein E2 <=> [Lipoyl-carrier protein E2]-N6-octanoyl-L-lysine + Acyl-carrier protein (R12427, EC 2.3.1.181). Catalysed by lipoyl(octanoyl) transferase: lipB (MSPGM_42130).
Step 2: [Lipoyl-carrier protein E2]-N6-octanoyl-L-lysine => Enzyme N6-(dihydrolipoyl)lysine. [Lipoyl-carrier protein E2]-N6-octanoyl-L-lysine + [Fe-S] cluster scaffold protein carrying a [4Fe-4S]2+ cluster + 2 S-Adenosyl-L-methionine + 2 Reduced [2Fe-2S] ferredoxin + 8 H+ <=> Enzyme N6-(dihydrolipoyl)lysine + [Fe-S] cluster scaffold protein + 2 Hydrogen sulfide + 4 Fe2+ + 2 L-Methionine + 2 5'-Deoxyadenosine + 2 Oxidized [2Fe-2S] ferredoxin (R12423, EC 2.8.1.8). Catalysed by lipoyl synthase: lipA2 (MSPGM_27550).
Step 3: From the substrate of step 1: Octanoyl-[acp] => [Glycine cleavage system H]-N6-octanoyl-L-lysine. Octanoyl-[acp] + Glycine cleavage system H <=> [Glycine cleavage system H]-N6-octanoyl-L-lysine + Acyl-carrier protein (R12428, EC 2.3.1.181). Catalysed by lipoyl(octanoyl) transferase: lipB.
Step 4: [Glycine cleavage system H]-N6-octanoyl-L-lysine => Dihydrolipoylprotein. [Glycine cleavage system H]-N6-octanoyl-L-lysine + [Fe-S] cluster scaffold protein carrying a [4Fe-4S]2+ cluster + 2 S-Adenosyl-L-methionine + 2 Reduced [2Fe-2S] ferredoxin + 8 H+ <=> Dihydrolipoylprotein + [Fe-S] cluster scaffold protein + 2 Hydrogen sulfide + 4 Fe2+ + 2 L-Methionine + 2 5'-Deoxyadenosine + 2 Oxidized [2Fe-2S] ferredoxin (R12424, EC 2.8.1.8). Catalysed by lipoyl synthase: lipA2.

[Reaction sequence 4 (genes listed for only part of it)]
Step 1: Pantothenate => D-4'-Phosphopantothenate. ATP + Pantothenate <=> ADP + D-4'-Phosphopantothenate (R03018, EC 2.7.1.33). Catalysed by type I pantothenate kinase: coaA (MSPGM_25000).
Step 2: D-4'-Phosphopantothenate => (R)-4'-Phosphopantothenoyl-L-cysteine. Reaction R04230 or R04231.
Step 3: (R)-4'-Phosphopantothenoyl-L-cysteine => Pantetheine 4'-phosphate. Reaction R03269.
Step 4: Pantetheine 4'-phosphate => Dephospho-CoA. ATP + Pantetheine 4'-phosphate <=> Diphosphate + Dephospho-CoA (R03035, EC 2.7.7.3). Catalysed by pantetheine-phosphate adenylyltransferase: coaD (MSPGM_46920).
Step 5: Dephospho-CoA => CoA. ATP + Dephospho-CoA <=> ADP + CoA (R00130, EC 2.7.1.24). Catalysed by dephospho-CoA kinase: coaE (MSPGM_14160).

[Reaction sequence 5]
Step 1: L-Glutamate => gamma-L-Glutamyl-L-cysteine. ATP + L-Glutamate + L-Cysteine <=> ADP + Orthophosphate + gamma-L-Glutamyl-L-cysteine (R00894, EC 6.3.2.2). Catalysed by glutamate---cysteine ligase: gshA (MSPGM_07460).
Step 2: gamma-L-Glutamyl-L-cysteine => Glutathione. ATP + gamma-L-Glutamyl-L-cysteine + Glycine <=> ADP + Orthophosphate + Glutathione (R00497, EC 6.3.2.3). Catalysed by glutathione synthase: gshB (MSPGM_07870).

[Reaction sequence 6 (genes listed for only part of it)]
Step 1: Uroporphyrinogen III => Precorrin 2. 2 S-Adenosyl-L-methionine + Uroporphyrinogen III <=> 2 S-Adenosyl-L-homocysteine + Precorrin 2 (R03194, EC 2.1.1.107). Catalysed by uroporphyrin-III C-methyltransferase / precorrin-2 dehydrogenase / sirohydrochlorin ferrochelatase: cysG (MSPGM_31840).
Step 2: Precorrin 2 => Precorrin 3A. S-Adenosyl-L-methionine + Precorrin 2 <=> S-Adenosyl-L-homocysteine + Precorrin 3A + H+ (R03948, EC 2.1.1.130). Catalysed by precorrin-2/cobalt-factor-2 C20-methyltransferase: MSPGM_13610.
Step 3: Precorrin 3A => Precorrin 3B. Reaction R05217.
Step 4: Precorrin 3B => Precorrin 4. S-Adenosyl-L-methionine + Precorrin 3B <=> S-Adenosyl-L-homocysteine + Precorrin 4 (R05180, EC 2.1.1.131). Catalysed by precorrin-3B C17-methyltransferase / cobalt-factor III methyltransferase: cobJ (MSPGM_13600).
Step 5: Precorrin 4 => Precorrin 5. S-Adenosyl-L-methionine + Precorrin 4 <=> S-Adenosyl-L-homocysteine + Precorrin 5 (R05181, EC 2.1.1.133). Catalysed by precorrin-4/cobalt-precorrin-4 C11-methyltransferase: cobM (MSPGM_08860).
Step 6: Precorrin 5 => Precorrin 6X. Precorrin 6X + Acetate + S-Adenosyl-L-homocysteine <=> Precorrin 5 + S-Adenosyl-L-methionine + H2O (R05219, EC 2.1.1.152). Catalysed by precorrin-6A synthase: cobF (MSPGM_33540).
Step 7: Precorrin 6X => Precorrin 6Y. Precorrin 6Y + NADP+ <=> Precorrin 6X + NADPH + H+ (R05150, EC 1.3.1.54). Catalysed by precorrin-6A/cobalt-precorrin-6A reductase: cobK (MSPGM_48440).
Step 8: Precorrin 6Y => Precorrin 8X. 2 S-Adenosyl-L-methionine + Precorrin 6Y <=> 2 S-Adenosyl-L-homocysteine + Precorrin 8X + CO2 (R05149, EC 2.1.1.132). Catalysed by precorrin-6B C5,15-methyltransferase / cobalt-precorrin-6B C5,C15-methyltransferase: cobL (MSPGM_08810).
Step 9: Precorrin 8X <=> Hydrogenobyrinate (R05177, EC 5.4.99.61). Catalysed by precorrin-8X/cobalt-precorrin-8 methylmutase: cobH (MSPGM_13620).
Step 10: Hydrogenobyrinate => Hydrogenobyrinate a,c diamide. Hydrogenobyrinate + 2 L-Glutamine + 2 ATP + 2 H2O <=> Hydrogenobyrinate a,c diamide + 2 Orthophosphate + 2 L-Glutamate + 2 ADP (R05224, EC 6.3.5.9). Catalysed by cobyrinic acid a,c-diamide synthase: cobB_1 (MSPGM_08870).
Step 11: Hydrogenobyrinate a,c diamide => Cob(II)yrinate a,c diamide. Hydrogenobyrinate a,c diamide + Cobalt ion + ATP + H2O <=> Cob(II)yrinate a,c diamide + Orthophosphate + ADP + H+ (R05227, EC 6.6.1.2). Catalysed by cobaltochelatase CobS: cobS (MSPGM_31910); cobaltochelatase CobT: cobT_2 (MSPGM_31900).

[Reaction sequence 7 (genes listed for only part of it)]
Step 1: Uroporphyrinogen III => Precorrin 2. Reaction R03194 (cysG), as in step 1 of reaction sequence 6.
Step 2: Precorrin 2 => Sirohydrochlorin. Precorrin 2 + NAD+ <=> Sirohydrochlorin + NADH + H+ (R03947, EC 1.3.1.76). Catalysed by uroporphyrin-III C-methyltransferase / precorrin-2 dehydrogenase / sirohydrochlorin ferrochelatase: cysG.
Step 3: Sirohydrochlorin => Cobalt-sirohydrochlorin. Reaction R05807.
Step 4: Cobalt-sirohydrochlorin => Cobalt-factor III. Cobalt-sirohydrochlorin + S-Adenosyl-L-methionine <=> Cobalt-factor III + S-Adenosyl-L-homocysteine (R05808, EC 2.1.1.151). Catalysed by precorrin-2/cobalt-factor-2 C20-methyltransferase: MSPGM_13610.
Step 5: Cobalt-factor III => Cobalt-precorrin 4. S-Adenosyl-L-methionine + Cobalt-factor III + Reduced acceptor <=> S-Adenosyl-L-homocysteine + Cobalt-precorrin 4 + Acceptor (R11580, EC 2.1.1.272). Catalysed by precorrin-3B C17-methyltransferase / cobalt-factor III methyltransferase: cobJ.
Step 6: Cobalt-precorrin 4 => Cobalt-precorrin 5A. Cobalt-precorrin 4 + S-Adenosyl-L-methionine <=> Cobalt-precorrin 5A + S-Adenosyl-L-homocysteine (R05810, EC 2.1.1.271). Catalysed by precorrin-4/cobalt-precorrin-4 C11-methyltransferase: cobM.
Step 7: Cobalt-precorrin 5A => Cobalt-precorrin 5B. Reaction R07772.
Step 8: Cobalt-precorrin 5B => Cobalt-precorrin 6. Reaction R07773.
Step 9: Cobalt-precorrin 6 => Cobalt-dihydro-precorrin 6. Cobalt-precorrin 6 + NADH + H+ <=> Cobalt-dihydro-precorrin 6 + NAD+ (R05812, EC 1.3.1.106). Catalysed by precorrin-6A/cobalt-precorrin-6A reductase: cobK.
Step 10: Cobalt-dihydro-precorrin 6 => Cobalt-precorrin 7. Cobalt-dihydro-precorrin 6 + S-Adenosyl-L-methionine <=> Cobalt-precorrin 7 + S-Adenosyl-L-homocysteine + CO2 (R07774, EC 2.1.1.196). Catalysed by precorrin-6B C5,15-methyltransferase / cobalt-precorrin-6B C5,C15-methyltransferase: cobL.
Step 11: Cobalt-precorrin 7 => Cobalt-precorrin 8. Cobalt-precorrin 7 + S-Adenosyl-L-methionine <=> Cobalt-precorrin 8 + S-Adenosyl-L-homocysteine (R07775, EC 2.1.1.289). Catalysed by precorrin-6B C5,15-methyltransferase / cobalt-precorrin-6B C5,C15-methyltransferase: cobL.
Step 12: Cobalt-precorrin 8 <=> Cobyrinate (R05814, EC 5.4.99.60). Catalysed by precorrin-8X/cobalt-precorrin-8 methylmutase: cobH.
Step 13: Cobyrinate => Cob(II)yrinate a,c diamide. Cobyrinate + 2 L-Glutamine + 2 ATP + 2 H2O <=> Cob(II)yrinate a,c diamide + 2 L-Glutamate + 2 ADP + 2 Orthophosphate (R05815, EC 6.3.5.11). Catalysed by cobyrinic acid a,c-diamide synthase: cobB_1.

[Reaction sequence 8 (genes listed for only part of it)]
Step 1: Cob(II)yrinate a,c diamide => Adenosyl cobyrinate a,c diamide. Reaction R12184.
Step 2: Adenosyl cobyrinate a,c diamide => Adenosyl cobyrinate hexaamide. Adenosyl cobyrinate a,c diamide + 4 L-Glutamine + 4 ATP + 4 H2O <=> Adenosyl cobyrinate hexaamide + 4 L-Glutamate + 4 Orthophosphate + 4 ADP (R05225, EC 6.3.5.10). Catalysed by adenosylcobyric acid synthase: cobQ (MSPGM_48450).
Step 3: Adenosyl cobyrinate hexaamide => Adenosyl cobinamide. ATP + Adenosyl cobyrinate hexaamide + (R)-1-Aminopropan-2-ol <=> ADP + Orthophosphate + Adenosyl cobinamide (R07302, EC 6.3.1.10). Catalysed by adenosylcobinamide-phosphate synthase: cobD (MSPGM_48460).
Step 4: Adenosyl cobinamide => Adenosyl cobinamide phosphate. Adenosyl cobinamide + ATP <=> Adenosyl cobinamide phosphate + ADP (R05221, EC 2.7.1.156). Catalysed by adenosylcobinamide kinase / adenosylcobinamide-phosphate guanylyltransferase: MSPGM_13720. Alternatively: Adenosyl cobinamide + GTP <=> Adenosyl cobinamide phosphate + GDP (R06558, EC 2.7.1.156). Catalysed by adenosylcobinamide kinase / adenosylcobinamide-phosphate guanylyltransferase: MSPGM_13720.
- Alternative to steps 3-4: Adenosyl cobyrinate hexaamide => Adenosyl cobinamide phosphate. Adenosyl cobyrinate hexaamide + D-1-Aminopropan-2-ol O-phosphate + ATP <=> Adenosyl cobinamide phosphate + ADP + Orthophosphate (R06529, EC 6.3.1.10). Catalysed by adenosylcobinamide-phosphate synthase: cobD.
Step 5: Adenosyl cobinamide phosphate => Adenosine-GDP-cobinamide. Adenosyl cobinamide phosphate + GTP <=> Adenosine-GDP-cobinamide + Diphosphate (R05222, EC 2.7.7.62). Catalysed by adenosylcobinamide kinase / adenosylcobinamide-phosphate guanylyltransferase: MSPGM_13720.
Step 6: New starting compound: Dimethylbenzimidazole => N1-(5-Phospho-alpha-D-ribosyl)-5,6-dimethylbenzimidazole. Nicotinate D-ribonucleotide + Dimethylbenzimidazole <=> Nicotinate + N1-(5-Phospho-alpha-D-ribosyl)-5,6-dimethylbenzimidazole + H+ (R04148, EC 2.4.2.21). Catalysed by nicotinate-nucleotide--dimethylbenzimidazole phosphoribosyltransferase: cobT_1 (MSPGM_07570).
Step 7: N1-(5-Phospho-alpha-D-ribosyl)-5,6-dimethylbenzimidazole => alpha-Ribazole. Reaction R04594.
Step 8: Adenosine-GDP-cobinamide + alpha-Ribazole => Cobamide coenzyme. Reaction R05223.

[Reaction sequence 9 (genes listed for only part of it)]
Step 1: L-Glutamate => L-Glutamyl-tRNA(Glu). tRNA(Glu) + L-Glutamate + ATP <=> L-Glutamyl-tRNA(Glu) + Diphosphate + AMP (R05578, EC 6.1.1.17). Catalysed by glutamyl-tRNA synthetase: gltX_1 (MSPGM_48040), gltX_2 (MSPGM_48760).
Step 2: L-Glutamyl-tRNA(Glu) => (S)-4-Amino-5-oxopentanoate. Reaction R04109.
Step 3: (S)-4-Amino-5-oxopentanoate => 5-Aminolevulinate. Reaction R02272.
Step 4: 5-Aminolevulinate => Porphobilinogen. 2 5-Aminolevulinate <=> Porphobilinogen + 2 H2O (R00036, EC 4.2.1.24). Catalysed by porphobilinogen synthase: hemB (MSPGM_42430).
Step 5: Porphobilinogen => Hydroxymethylbilane. 4 Porphobilinogen + H2O <=> Hydroxymethylbilane + 4 Ammonia (R00084, EC 2.5.1.61). Catalysed by hydroxymethylbilane synthase: hemC (MSPGM_49740).
Step 6: Hydroxymethylbilane => Uroporphyrinogen III. Reaction R03165.
Step 7: Uroporphyrinogen III => Coproporphyrinogen III. Uroporphyrinogen III <=> Coproporphyrinogen III + 4 CO2 (R03197, EC 4.1.1.37). Catalysed by uroporphyrinogen decarboxylase: hemE (MSPGM_14220).
Step 8: Coproporphyrinogen III => Protoporphyrinogen IX. Coproporphyrinogen III + Oxygen <=> Protoporphyrinogen IX + 2 CO2 + 2 H2O (R03220, EC 1.3.3.3). Catalysed by coproporphyrinogen III oxidase: hemF (MSPGM_05680).
Step 9: Protoporphyrinogen IX => Protoporphyrin. Reaction R03222 or R09489 or R12605.
Step 10: Protoporphyrin => Heme. Protoporphyrin + Fe2+ <=> Heme + 2 H+ (R00310, EC 4.98.1.1). Catalysed by protoporphyrin/coproporphyrin ferrochelatase: hemH (MSPGM_13990).

[Reaction sequence 10 (genes listed for only part of it)]
Step 1: Malonyl-[acyl-carrier protein] => Malonyl-[acp] methyl ester. Reaction R09543.
Step 2: Malonyl-[acp] methyl ester => 3-Ketoglutaryl-[acp] methyl ester. Malonyl-[acp] methyl ester + Malonyl-[acyl-carrier protein] <=> 3-Ketoglutaryl-[acp] methyl ester + CO2 + Acyl-carrier protein (R10115, EC 2.3.1.179, 2.3.1.41). Catalysed by 3-oxoacyl-[acyl-carrier-protein] synthase I: fabB (MSPGM_04140); 3-oxoacyl-[acyl-carrier-protein] synthase II: fabF_1 (MSPGM_04500), MSPGM_46680, fabF_2 (MSPGM_46690).
Step 3: 3-Ketoglutaryl-[acp] methyl ester => 3-Hydroxyglutaryl-[acp] methyl ester. 3-Ketoglutaryl-[acp] methyl ester + NADPH + H+ <=> 3-Hydroxyglutaryl-[acp] methyl ester + NADP+ (R10116, EC 1.1.1.100). Catalysed by 3-oxoacyl-[acyl-carrier protein] reductase: MSPGM_02540, fabG (MSPGM_04480).
Step 4: 3-Hydroxyglutaryl-[acp] methyl ester => Enoylglutaryl-[acp] methyl ester. 3-Hydroxyglutaryl-[acp] methyl ester <=> Enoylglutaryl-[acp] methyl ester + H2O (R10117, EC 4.2.1.59). Catalysed by 3-hydroxyacyl-[acyl-carrier-protein] dehydratase: fabZ (MSPGM_47980).
Step 5: Enoylglutaryl-[acp] methyl ester => Glutaryl-[acp] methyl ester. Reaction R10118.
Step 6: Glutaryl-[acp] methyl ester => 3-Ketopimeloyl-[acp] methyl ester. Glutaryl-[acp] methyl ester + Malonyl-[acyl-carrier protein] <=> 3-Ketopimeloyl-[acp] methyl ester + CO2 + Acyl-carrier protein (R10119, EC 2.3.1.179, 2.3.1.41). Catalysed by 3-oxoacyl-[acyl-carrier-protein] synthase I: fabB; 3-oxoacyl-[acyl-carrier-protein] synthase II: fabF_1, MSPGM_46680, fabF_2.
Step 7: 3-Ketopimeloyl-[acp] methyl ester => 3-Hydroxypimeloyl-[acp] methyl ester. 3-Ketopimeloyl-[acp] methyl ester + NADPH + H+ <=> 3-Hydroxypimeloyl-[acp] methyl ester + NADP+ (R10120, EC 1.1.1.100). Catalysed by 3-oxoacyl-[acyl-carrier protein] reductase: MSPGM_02540, fabG.
Step 8: 3-Hydroxypimeloyl-[acp] methyl ester => Enoylpimeloyl-[acp] methyl ester. 3-Hydroxypimeloyl-[acp] methyl ester <=> Enoylpimeloyl-[acp] methyl ester + H2O (R10121, EC 4.2.1.59). Catalysed by 3-hydroxyacyl-[acyl-carrier-protein] dehydratase: fabZ.
Step 9: Enoylpimeloyl-[acp] methyl ester => Pimeloyl-[acyl-carrier protein] methyl ester. Reaction R10122.
Step 10: Pimeloyl-[acyl-carrier protein] methyl ester => Pimeloyl-[acyl-carrier protein]. Reaction R09725.

[Reaction sequence 11 (genes listed for only part of it)]
Step 1: Sulfur-carrier protein => Adenylyl-[sulfur-carrier protein]. Reaction R07459.
Step 2: Adenylyl-[sulfur-carrier protein] => Thiocarboxy-[sulfur-carrier protein]. Reaction R07461.
Step 3: New starting compound: Glycine => Iminoglycine. Glycine + Oxygen <=> Iminoglycine + Hydrogen peroxide (R07463, EC 1.4.3.19). Catalysed by glycine oxidase: thiO (MSPGM_05000).
Step 4: 1-Deoxy-D-xylulose 5-phosphate + Iminoglycine + Thiocarboxy-[sulfur-carrier protein] => 2-[(2R,5Z)-2-Carboxy-4-methylthiazol-5(2H)-ylidene]ethyl phosphate. 1-Deoxy-D-xylulose 5-phosphate + Iminoglycine + Thiocarboxy-[sulfur-carrier protein] <=> 2-[(2R,5Z)-2-Carboxy-4-methylthiazol-5(2H)-ylidene]ethyl phosphate + Sulfur-carrier protein + 2 H2O (R10247, EC 2.8.1.10). Catalysed by thiazole synthase: thiG (MSPGM_04980).
Step 5: 2-[(2R,5Z)-2-Carboxy-4-methylthiazol-5(2H)-ylidene]ethyl phosphate => 2-(2-Carboxy-4-methylthiazol-5-yl)ethyl phosphate. Reaction R09977.
Step 6: New starting compound: Aminoimidazole ribotide => 4-Amino-2-methyl-5-(phosphooxymethyl)pyrimidine. Aminoimidazole ribotide + S-Adenosyl-L-methionine <=> 4-Amino-2-methyl-5-(phosphooxymethyl)pyrimidine + 5'-Deoxyadenosine + L-Methionine + Formate + CO (R03472, EC 4.1.99.17). Catalysed by phosphomethylpyrimidine synthase: thiC (MSPGM_15420).
Step 7: 4-Amino-2-methyl-5-(phosphooxymethyl)pyrimidine => 4-Amino-5-hydroxymethyl-2-methylpyrimidine diphosphate. ATP + 4-Amino-2-methyl-5-(phosphooxymethyl)pyrimidine <=> ADP + 4-Amino-5-hydroxymethyl-2-methylpyrimidine diphosphate (R04509, EC 2.7.4.7). Catalysed by hydroxymethylpyrimidine/phosphomethylpyrimidine kinase: thiD (MSPGM_45860).
Step 8: 4-Amino-5-hydroxymethyl-2-methylpyrimidine diphosphate + 2-(2-Carboxy-4-methylthiazol-5-yl)ethyl phosphate => Thiamin monophosphate. 4-Amino-5-hydroxymethyl-2-methylpyrimidine diphosphate + 2-(2-Carboxy-4-methylthiazol-5-yl)ethyl phosphate <=> Thiamin monophosphate + Diphosphate + CO2 (R10712, EC 2.5.1.3). Catalysed by thiamine-phosphate pyrophosphorylase: thiE_1 (MSPGM_04970), MSPGM_23520, thiE_2 (MSPGM_45870).
Step 9: Thiamin monophosphate => Thiamin diphosphate. ATP + Thiamin monophosphate <=> ADP + Thiamin diphosphate (R00617, EC 2.7.4.16). Catalysed by thiamine-monophosphate kinase: thiL (MSPGM_31220).

[Reaction sequence 12 (genes listed for only part of it)]
Step 1: L-Glutamine => Carbamoyl phosphate. 2 ATP + L-Glutamine + HCO3- + H2O <=> 2 ADP + Orthophosphate + L-Glutamate + Carbamoyl phosphate (R00575, EC 6.3.5.5). Catalysed by carbamoyl-phosphate synthase large subunit: carB (MSPGM_09370); carbamoyl-phosphate synthase small subunit: carA (MSPGM_05100).
Step 2: Carbamoyl phosphate => N-Carbamoyl-L-aspartate. Carbamoyl phosphate + L-Aspartate <=> Orthophosphate + N-Carbamoyl-L-aspartate (R01397, EC 2.1.3.2). Catalysed by aspartate carbamoyltransferase catalytic subunit: pyrB (MSPGM_32760).
Step 3: N-Carbamoyl-L-aspartate => (S)-Dihydroorotate. Reaction R01993.
Step 4: (S)-Dihydroorotate => Orotate. (S)-Dihydroorotate + Quinone <=> Orotate + Hydroquinone (R01868, EC 1.3.5.2). Catalysed by dihydroorotate dehydrogenase: pyrD (MSPGM_20870).
Step 5: Orotate + 5-Phospho-alpha-D-ribose 1-diphosphate => Orotidine 5'-phosphate. Orotidine 5'-phosphate + Diphosphate <=> Orotate + 5-Phospho-alpha-D-ribose 1-diphosphate (R01870, EC 2.4.2.10). Catalysed by orotate phosphoribosyltransferase: pyrE (MSPGM_31560).
Step 6: Orotidine 5'-phosphate => UMP. Orotidine 5'-phosphate <=> UMP + CO2 (R00965, EC 4.1.1.23). Catalysed by orotidine-5'-phosphate decarboxylase: pyrF (MSPGM_14480).

[Reaction sequence 13 (genes listed for only part of it)]
Step 1: D-Erythrose 4-phosphate <=> 4-Phospho-D-erythronate. Reaction R01825.
Step 2: 4-Phospho-D-erythronate <=> 2-Oxo-3-hydroxy-4-phosphobutanoate. Reaction R04210.
Step 3: 2-Oxo-3-hydroxy-4-phosphobutanoate <=> O-Phospho-4-hydroxy-L-threonine. O-Phospho-4-hydroxy-L-threonine + 2-Oxoglutarate <=> 2-Oxo-3-hydroxy-4-phosphobutanoate + L-Glutamate (R05085, EC 2.6.1.52). Catalysed by phosphoserine aminotransferase: serC (MSPGM_05540).
Step 4: O-Phospho-4-hydroxy-L-threonine => 2-Amino-3-oxo-4-phosphonooxybutyrate. O-Phospho-4-hydroxy-L-threonine + NAD+ <=> 2-Amino-3-oxo-4-phosphonooxybutyrate + NADH + H+ (R05681, EC 1.1.1.262). Catalysed by 4-hydroxythreonine-4-phosphate dehydrogenase: pdxA (MSPGM_36190).
Step 5: 2-Amino-3-oxo-4-phosphonooxybutyrate => 3-Amino-2-oxopropyl phosphate. 2-Amino-3-oxo-4-phosphonooxybutyrate <=> 3-Amino-2-oxopropyl phosphate + CO2 (R07406, EC 1.1.1.262). Catalysed by 4-hydroxythreonine-4-phosphate dehydrogenase: pdxA.
Step 6: 3-Amino-2-oxopropyl phosphate => Pyridoxine phosphate. 3-Amino-2-oxopropyl phosphate + 1-Deoxy-D-xylulose 5-phosphate <=> Pyridoxine phosphate + Orthophosphate + 2 H2O (R05838, EC 2.6.99.2). Catalysed by pyridoxine 5-phosphate synthase: pdxJ (MSPGM_22510).
Step 7: Pyridoxine phosphate => Pyridoxal phosphate. Reaction R00278.

[Reaction sequence 14 (genes listed for only part of it)]
Step 1: Tetrahydrofolate => 5,10-Methylenetetrahydrofolate. Reaction R00945.
Step 2: 5,10-Methylenetetrahydrofolate <=> 5,10-Methenyltetrahydrofolate. 5,10-Methylenetetrahydrofolate + NADP+ <=> 5,10-Methenyltetrahydrofolate + NADPH (R01220, EC 1.5.1.5). Catalysed by methylenetetrahydrofolate/methylenetetrahydromethanopterin dehydrogenase (NADP+): mtdA (MSPGM_18350).
Step 3: 5,10-Methenyltetrahydrofolate <=> 10-Formyltetrahydrofolate. 5,10-Methenyltetrahydrofolate + H2O <=> 10-Formyltetrahydrofolate + H+ (R01655, EC 3.5.4.9). Catalysed by methenyltetrahydrofolate cyclohydrolase: fchA (MSPGM_18360).
Step 4: 10-Formyltetrahydrofolate => Tetrahydrofolate. Tetrahydrofolate + Formate + ATP <=> ADP + Orthophosphate + 10-Formyltetrahydrofolate (R00943, EC 6.3.4.3). Catalysed by formate--tetrahydrofolate ligase: fhs (MSPGM_04030).

[Reaction sequence 15 (genes listed for only part of it)]
Step 1: L-Aspartate => Iminoaspartate. L-Aspartate + Oxygen <=> Iminoaspartate + Hydrogen peroxide (R00481, EC 1.4.3.16). Catalysed by L-aspartate oxidase: nadB (MSPGM_25950).
Step 2: Iminoaspartate => Quinolinate. Quinolinate + 2 H2O + Orthophosphate <=> Iminoaspartate + Glycerone phosphate (R04292, EC 2.5.1.72). Catalysed by quinolinate synthase: nadA (MSPGM_25940).
Step 3: Quinolinate => Nicotinate D-ribonucleotide. Reaction R03348.
Step 4: Nicotinate D-ribonucleotide => Deamino-NAD+. Reaction R03005.
Step 5: Deamino-NAD+ => NAD+. ATP + Deamino-NAD+ + L-Glutamine + H2O <=> AMP + Diphosphate + NAD+ + L-Glutamate (R00257, EC 6.3.5.1). Catalysed by NAD+ synthase (glutamine-hydrolysing): nadE (MSPGM_40330).

[Reaction sequence 16 (genes listed for only part of it)]
Step 1: L-Valine <=> 3-Methyl-2-oxobutanoic acid. L-Valine + 2-Oxoglutarate <=> 3-Methyl-2-oxobutanoic acid + L-Glutamate (R01214, EC 2.6.1.42). Catalysed by branched-chain amino acid aminotransferase: MSPGM_25360.
Step 2: 3-Methyl-2-oxobutanoic acid => 2-Dehydropantoate. 5,10-Methylenetetrahydrofolate + 3-Methyl-2-oxobutanoic acid + H2O <=> Tetrahydrofolate + 2-Dehydropantoate (R01226, EC 2.1.2.11). Catalysed by 3-methyl-2-oxobutanoate hydroxymethyltransferase: panB3 (MSPGM_18070).
Step 3: 2-Dehydropantoate => (R)-Pantoate. Reaction R02472.
Step 4: New starting compound: L-Aspartate => beta-Alanine. Reaction R00489.
Step 5: (R)-Pantoate + beta-Alanine => Pantothenate. ATP + (R)-Pantoate + beta-Alanine <=> AMP + Diphosphate + Pantothenate (R02473, EC 6.3.2.1). Catalysed by pantoate--beta-alanine ligase: panC (MSPGM_22200).

[Further reactions]
- 2,5-Diamino-6-(5-phospho-D-ribosylamino)pyrimidin-4(3H)-one => 5-Amino-6-(5'-phosphoribosylamino)uracil. 2,5-Diamino-6-(5-phospho-D-ribosylamino)pyrimidin-4(3H)-one + H2O <=> 5-Amino-6-(5'-phosphoribosylamino)uracil + Ammonia (R03459, EC 3.5.4.26). Catalysed by diaminohydroxyphosphoribosylaminopyrimidine deaminase / 5-amino-6-(5-phosphoribosylamino)uracil reductase: ribD (MSPGM_31300).
- 5-Amino-6-(5'-phosphoribosylamino)uracil => 5-Amino-6-(5'-phospho-D-ribitylamino)uracil. 5-Amino-6-(5'-phospho-D-ribitylamino)uracil + NADP+ <=> 5-Amino-6-(5'-phosphoribosylamino)uracil + NADPH + H+ (R03458, EC 1.1.1.193). Catalysed by diaminohydroxyphosphoribosylaminopyrimidine deaminase / 5-amino-6-(5-phosphoribosylamino)uracil reductase: ribD.
- 5-Amino-6-(1-D-ribitylamino)uracil + L-3,4-Dihydroxybutan-2-one 4-phosphate => 6,7-Dimethyl-8-(D-ribityl)lumazine. 5-Amino-6-(1-D-ribitylamino)uracil + L-3,4-Dihydroxybutan-2-one 4-phosphate <=> 6,7-Dimethyl-8-(D-ribityl)lumazine + 2 H2O + Orthophosphate (R04457, EC 2.5.1.78). Catalysed by 6,7-dimethyl-8-ribityllumazine synthase: ribH1 (MSPGM_31240).
- Demethylmenaquinol => Menaquinol. Demethylmenaquinol + S-Adenosyl-L-methionine <=> Menaquinol + S-Adenosyl-L-homocysteine (R09736, EC 2.1.1.163). Catalysed by demethylmenaquinone methyltransferase / 2-methoxy-6-polyprenyl-1,4-benzoquinol methylase: ubiE (MSPGM_39230).
- 4-Hydroxybenzoate + all-trans-Polyprenyl diphosphate => 4-Hydroxy-3-polyprenylbenzoate. all-trans-Polyprenyl diphosphate + 4-Hydroxybenzoate <=> 4-Hydroxy-3-polyprenylbenzoate + Diphosphate (R05000, EC 2.5.1.39). Catalysed by 4-hydroxybenzoate polyprenyltransferase: ubiA (MSPGM_07420).
- 2-Polyprenyl-6-hydroxyphenol => 2-Polyprenyl-6-methoxyphenol. 2-Polyprenyl-6-hydroxyphenol + S-Adenosyl-L-methionine <=> 2-Polyprenyl-6-methoxyphenol + S-Adenosyl-L-homocysteine (R08769, EC 2.1.1.222). Catalysed by 2-polyprenyl-6-hydroxyphenyl methylase / 3-demethylubiquinone-9 3-methyltransferase: ubiG (MSPGM_08070).
- 2-Methoxy-6-all-trans-polyprenyl-1,4-benzoquinol => 5-Methoxy-2-methyl-3-(all-trans-polyprenyl)benzene-1,4-diol. S-Adenosyl-L-methionine + 2-Methoxy-6-all-trans-polyprenyl-1,4-benzoquinol <=> S-Adenosyl-L-homocysteine + 5-Methoxy-2-methyl-3-(all-trans-polyprenyl)benzene-1,4-diol (R09737, EC 2.1.1.201). Catalysed by demethylmenaquinone methyltransferase / 2-methoxy-6-polyprenyl-1,4-benzoquinol methylase: ubiE.
- 3-Demethylubiquinol => Ubiquinol. S-Adenosyl-L-methionine + 3-Demethylubiquinol <=> S-Adenosyl-L-homocysteine + Ubiquinol (R12657, EC 2.1.1.64). Catalysed by 2-polyprenyl-6-hydroxyphenyl methylase / 3-demethylubiquinone-9 3-methyltransferase: ubiG.
- Coproporphyrin III => Fe-coproporphyrin III. Fe-coproporphyrin III + 2 H+ <=> Coproporphyrin III + Fe2+ (R11329, EC 4.99.1.9). Catalysed by protoporphyrin/coproporphyrin ferrochelatase: hemH.
- Glycine => 5-Aminolevulinate. Succinyl-CoA + Glycine <=> 5-Aminolevulinate + CoA + CO2 (R00830, EC 2.3.1.37). Catalysed by 5-aminolevulinate synthase: hemA_1 (MSPGM_19700), hemA_2 (MSPGM_49280).
- Sirohydrochlorin => Siroheme. Siroheme + 2 H+ <=> Fe2+ + Sirohydrochlorin (R02864, EC 4.99.1.4). Catalysed by uroporphyrin-III C-methyltransferase / precorrin-2 dehydrogenase / sirohydrochlorin ferrochelatase: cysG.
- Dihydropteroate => Dihydrofolate. ATP + Dihydropteroate + L-Glutamate <=> ADP + Orthophosphate + Dihydrofolate (R02237, EC 6.3.2.12, 6.3.2.17). Catalysed by dihydrofolate synthase / folylpolyglutamate synthase: folC (MSPGM_45600).
- Dihydrofolate <=> Tetrahydrofolate. Tetrahydrofolate + NAD+ <=> Dihydrofolate + NADH + H+ (R00936, EC 1.5.1.3). Catalysed by dihydrofolate reductase: folA (MSPGM_26100).
- Dihydrofolate <=> Tetrahydrofolate. Tetrahydrofolate + NADP+ <=> Dihydrofolate + NADPH + H+ (R00939, EC 1.5.1.3). Catalysed by dihydrofolate reductase: folA.
- D-Glucose 1-phosphate => UDP-glucose. UTP + D-Glucose 1-phosphate <=> Diphosphate + UDP-glucose (R00289, EC 2.7.7.9). Catalysed by UTP--glucose-1-phosphate uridylyltransferase: galU (MSPGM_32370).
- 8-Amino-7-oxononanoate => 7,8-Diaminononanoate. S-Adenosyl-L-methionine + 8-Amino-7-oxononanoate <=> S-Adenosyl-4-methylthio-2-oxobutanoate + 7,8-Diaminononanoate (R03231, EC 2.6.1.62). Catalysed by adenosylmethionine---8-amino-7-oxononanoate aminotransferase: MSPGM_06950.
- Dethiobiotin => Biotin. Dethiobiotin + Sulfur donor + 2 S-Adenosyl-L-methionine + 2 e- + 2 H+ <=> Biotin + 2 L-Methionine + 2 5'-Deoxyadenosine (R01078, EC 2.8.1.6). Catalysed by biotin synthase: bioB (MSPGM_40020).
- GTP => (8S)-3',8-Cyclo-7,8-dihydroguanosine 5'-triphosphate. GTP + S-Adenosyl-L-methionine + Reduced acceptor <=> (8S)-3',8-Cyclo-7,8-dihydroguanosine 5'-triphosphate + 5'-Deoxyadenosine + L-Methionine + Acceptor (R09394, EC 4.1.99.22). Catalysed by GTP 3',8-cyclase: moaA (MSPGM_26010).
- (8S)-3',8-Cyclo-7,8-dihydroguanosine 5'-triphosphate => Precursor Z. (8S)-3',8-Cyclo-7,8-dihydroguanosine 5'-triphosphate + H2O <=> Precursor Z + Diphosphate (R11372, EC 4.6.1.17). Catalysed by cyclic pyranopterin monophosphate synthase: moaC (MSPGM_47960).
- Chorismate => 4-Amino-4-deoxychorismate. Chorismate + L-Glutamine <=> 4-Amino-4-deoxychorismate + L-Glutamate (R01716, EC 2.6.1.85). Catalysed by para-aminobenzoate synthetase component II: pabA (MSPGM_38970); para-aminobenzoate synthetase component I: pabB (MSPGM_38980).
- Heme O => Heme A. Heme O + H2O + 2 Acceptor <=> Heme A + 2 Reduced acceptor (R07412, EC 1.17.99.9). Catalysed by heme a synthase: ctaA (MSPGM_15390).
- GTP => 7,8-Dihydroneopterin 3'-triphosphate. GTP + H2O <=> 7,8-Dihydroneopterin 3'-triphosphate + Formate (R00424, EC 3.5.4.16). Catalysed by GTP cyclohydrolase IA: MSPGM_22450.
- 7,8-Dihydroneopterin 3'-triphosphate => 6-Pyruvoyltetrahydropterin. 7,8-Dihydroneopterin 3'-triphosphate <=> 6-Pyruvoyltetrahydropterin + Triphosphate (R04286, EC 4.2.3.12). Catalysed by 6-pyruvoyltetrahydropterin/6-carboxytetrahydropterin synthase: MSPGM_10840.
- 4-Methyl-5-(2-phosphooxyethyl)thiazole + 4-Amino-5-hydroxymethyl-2-methylpyrimidine diphosphate => Thiamin monophosphate. 4-Amino-5-hydroxymethyl-2-methylpyrimidine diphosphate + 4-Methyl-5-(2-phosphooxyethyl)thiazole <=> Diphosphate + Thiamin monophosphate (R03223, EC 2.5.1.3). Catalysed by thiamine-phosphate pyrophosphorylase: thiE_1, MSPGM_23520, thiE_2.
- NAD+ => NADP+. ATP + NAD+ <=> ADP + NADP+ (R00104, EC 2.7.1.23). Catalysed by NAD+ kinase: nadK (MSPGM_04400).
- Dihydrofolate <=> Folate. Dihydrofolate + NAD+ <=> Folate + NADH + H+ (R02235, EC 1.5.1.3). Catalysed by dihydrofolate reductase: folA.
- Folate => Tetrahydrofolate. Tetrahydrofolate + 2 NAD+ <=> Folate + 2 NADH + 2 H+ (R00937, EC 1.5.1.3). Catalysed by dihydrofolate reductase: folA.
- Tetrahydrofolate <=> THF-L-glutamate. ATP + Tetrahydrofolate + L-Glutamate <=> ADP + Orthophosphate + THF-L-glutamate (R00942, EC 6.3.2.17). Catalysed by dihydrofolate synthase / folylpolyglutamate synthase: folC.
- Folate => Tetrahydrofolate. Tetrahydrofolate + 2 NADP+ <=> Folate + 2 NADPH + 2 H+ (R00940, EC 1.5.1.3). Catalysed by dihydrofolate reductase: folA.
- Dihydrofolate <=> Folate. Dihydrofolate + NADP+ <=> Folate + NADPH + H+ (R02236, EC 1.5.1.3). Catalysed by dihydrofolate reductase: folA.
- 4-Amino-5-hydroxymethyl-2-methylpyrimidine => 4-Amino-2-methyl-5-(phosphooxymethyl)pyrimidine. ATP + 4-Amino-5-hydroxymethyl-2-methylpyrimidine <=> ADP + 4-Amino-2-methyl-5-(phosphooxymethyl)pyrimidine (R03471, EC 2.7.1.49). Catalysed by hydroxymethylpyrimidine/phosphomethylpyrimidine kinase: thiD.
- Enzyme N6-(dihydrolipoyl)lysine <=> Enzyme N6-(lipoyl)lysine. Enzyme N6-(dihydrolipoyl)lysine + NAD+ <=> Enzyme N6-(lipoyl)lysine + NADH + H+ (R07618, EC 1.8.1.4). Catalysed by dihydrolipoyl dehydrogenase: lpdA (MSPGM_15810), MSPGM_40800.
- Pyridoxal <=> Pyridoxal phosphate. ATP + Pyridoxal <=> ADP + Pyridoxal phosphate (R00174, EC 2.7.1.35). Catalysed by pyridoxine kinase: pdxY (MSPGM_26210).
- L-Methionine => S-Adenosyl-L-methionine. Orthophosphate + Diphosphate + S-Adenosyl-L-methionine <=> ATP + L-Methionine + H2O (R00177, EC 2.5.1.6). Catalysed by S-adenosylmethionine synthetase: metK (MSPGM_32700).
- Nicotinate => Nicotinate D-ribonucleotide. Nicotinate D-ribonucleotide + Diphosphate + ADP + Orthophosphate <=> Nicotinate + 5-Phospho-alpha-D-ribose 1-diphosphate + ATP + H2O + H+ (R01724, EC 6.3.4.21). Catalysed by nicotinate phosphoribosyltransferase: pncB (MSPGM_46850).
- Pyridoxine <=> Pyridoxine phosphate. ATP + Pyridoxine <=> ADP + Pyridoxine phosphate (R01909, EC 2.7.1.35). Catalysed by pyridoxine kinase: pdxY.
- L-Cysteine => [Enzyme]-S-sulfanylcysteine. [Enzyme]-cysteine + L-Cysteine <=> [Enzyme]-S-sulfanylcysteine + L-Alanine (R07460, EC 2.8.1.7). Catalysed by cysteine desulfurase: nifS_1 (MSPGM_39700).
- 7,8-Dihydrobiopterin => Tetrahydrobiopterin. Tetrahydrobiopterin + NADP+ <=> 7,8-Dihydrobiopterin + NADPH + H+ (R11765, EC 1.5.1.3). Catalysed by dihydrofolate reductase: folA.
- THF-polyglutamate <=> THF-polyglutamate. ATP + THF-polyglutamate(n) + L-Glutamate <=> ADP + Orthophosphate + THF-polyglutamate(n+1) (R04241, EC 6.3.2.17). Catalysed by dihydrofolate synthase / folylpolyglutamate synthase: folC.

[Other genes on the map]
- folK (MSPGM_18500): 2-amino-4-hydroxy-6-hydroxymethyldihydropteridine diphosphokinase [K00950; EC 2.7.6.3]

This pathway is Biosynthesis of cofactors - Methylorubrum sp. GM97.
KEGG pathway metq01240
Class: Pathway map

[Modules complete in this genome]
- Adenine ribonucleotide biosynthesis, IMP => ADP,ATP (M00049)
- Pyrimidine ribonucleotide biosynthesis, UMP => UDP/UTP,CDP/CTP (M00052)
- Glutathione biosynthesis, glutamate => glutathione (M00118)
- Coenzyme A biosynthesis, pantothenate => CoA (M00120)
- Lipoic acid biosynthesis, plants and bacteria, octanoyl-ACP => dihydrolipoyl-E2/H (M00881)
